Fatty Acid Degradation in Bacteroidales bacterium 52 46 (metagenomic species pangenome msp_1052)
Subsystem of Gut microbiome atlas model msp_1052, a genome-scale metabolic model of Bacteroidales bacterium 52 46 (metagenomic species pangenome msp_1052). It holds 9 reactions.
The model file names no subsystems; reactions are grouped by the subsystem or pathway that their identifiers have in BiGG, VMH, KEGG or MetaCyc, so a group may be only a fragment of its pathway.

1. Acetyl-CoA:acetyl-CoA C-acetyltransferase, EC 2.3.1.16, 2.3.1.9
   CoA + Acetoacetyl-CoA -> 2 Acetyl-CoA  (cytosol)

2. Butanoyl-CoA:oxygen 2-oxidoreductase, EC 1.3.3.6, 1.3.99.2, 1.3.99.3, 1.3.99.-
   Crotonyl-CoA + FADH2 -> FAD + Butyryl-CoA  (cytosol)

3. Palmitoyl-CoA:oxygen 2-oxidoreductase, EC 1.3.3.6, 1.3.99.3, 1.3.99.13, 1.3.99.-
   FADH2 + (2E)-Hexadecenoyl-CoA -> FAD + Palmitoyl-CoA  (cytosol)

4. Octanoyl-CoA:oxygen 2-oxidoreductase, EC 1.3.3.6, 1.3.99.3, 1.3.99.13, 1.3.99.-
   FADH2 + (2E)-Octenoyl-CoA -> FAD + Octanoyl-CoA  (cytosol)

5. Lauroyl-CoA:(acceptor) 2,3-oxidoreductase, EC 1.3.3.6, 1.3.99.3, 1.3.99.13, 1.3.99.-
   FADH2 + (2E)-Dodecenoyl-CoA -> FAD + Lauroyl-CoA  (cytosol)

6. Tetradecanoyl-CoA:(acceptor) 2,3-oxidoreductase, EC 1.3.3.6, 1.3.99.3, 1.3.99.13, 1.3.99.-
   FADH2 + (2E)-Tetradecenoyl-CoA -> FAD + Myristoyl-CoA  (cytosol)

7. Hexanoyl-CoA:(acceptor) 2,3-oxidoreductase, EC 1.3.3.6, 1.3.99.2, 1.3.99.3, 1.3.99.13, 1.3.99.-
   FADH2 + (2E)-Hexenoyl-CoA -> FAD + Hexanoyl-CoA  (cytosol)

8. Decanoyl-CoA:(acceptor) 2,3-oxidoreductase, EC 1.3.3.6, 1.3.99.3, 1.3.99.13, 1.3.99.-
   FADH2 + (2E)-Decenoyl-CoA -> FAD + Decanoyl-CoA  (cytosol)

9. Rubredoxin:NAD+ oxidoreductase, EC 1.18.1.1, 1.18.1.4
   NAD + Reduced rubredoxin <-> NADH + H+ + Oxidized rubredoxin  (cytosol)